# Carbon metabolism - Chryseobacterium carnipullorum
KEGG pathway ccau01200
Organism: Chryseobacterium carnipullorum (Prokaryotes > Bacteria > Bacteroidota > Chryseobacterium)
The steps and any description are KEGG's general ones. This genome's genes are matched to them by orthology.
Class: Pathway map

## Pentose phosphate pathway (Pentose phosphate cycle) (module M00004, complete in this genome)
1) beta-D-Glucose 6-phosphate => D-Glucono-1,5-lactone 6-phosphate. beta-D-Glucose 6-phosphate + NADP+ <=> D-Glucono-1,5-lactone 6-phosphate + NADPH + H+ (R02736, EC 1.1.1.363, 1.1.1.49). Catalysed by glucose-6-phosphate 1-dehydrogenase: zwf (EG346_17175), zwf (EG346_19850). Alternatively: beta-D-Glucose 6-phosphate + NAD+ <=> D-Glucono-1,5-lactone 6-phosphate + NADH + H+ (R10907, EC 1.1.1.363). Catalysed by glucose-6-phosphate 1-dehydrogenase: zwf.
2) D-Glucono-1,5-lactone 6-phosphate => 6-Phospho-D-gluconate. D-Glucono-1,5-lactone 6-phosphate + H2O <=> 6-Phospho-D-gluconate (R02035, EC 3.1.1.31). Catalysed by 6-phosphogluconolactonase: pgl (EG346_17180); 6-phosphogluconolactonase: EG346_11570.
3) 6-Phospho-D-gluconate => D-Ribulose 5-phosphate. 6-Phospho-D-gluconate + NADP+ <=> D-Ribulose 5-phosphate + CO2 + NADPH + H+ (R01528, EC 1.1.1.44). Catalysed by 6-phosphogluconate dehydrogenase: gndA (EG346_17170), gndA (EG346_19855). Alternatively: 6-Phospho-D-gluconate + NAD+ <=> D-Ribulose 5-phosphate + CO2 + NADH + H+ (R10221, EC 1.1.1.343). Catalysed by 6-phosphogluconate dehydrogenase: gndA.
4) D-Ribulose 5-phosphate <=> D-Xylulose 5-phosphate (R01529, EC 5.1.3.1). Catalysed by ribulose-phosphate 3-epimerase: EG346_20960.
5) From the product of step 3: D-Ribulose 5-phosphate <=> D-Ribose 5-phosphate. D-Ribose 5-phosphate <=> D-Ribulose 5-phosphate (R01056, EC 5.3.1.6). Catalysed by ribose 5-phosphate isomerase B: rpiB (EG346_06485), EG346_19865.
6) D-Ribose 5-phosphate + D-Xylulose 5-phosphate <=> Sedoheptulose 7-phosphate + D-Glyceraldehyde 3-phosphate. Sedoheptulose 7-phosphate + D-Glyceraldehyde 3-phosphate <=> D-Ribose 5-phosphate + D-Xylulose 5-phosphate (R01641, EC 2.2.1.1). Catalysed by transketolase: EG346_01000, EG346_01005, tkt (EG346_19870).
7) Sedoheptulose 7-phosphate + D-Glyceraldehyde 3-phosphate <=> D-Erythrose 4-phosphate + D-Fructose 6-phosphate (R08575, EC 2.2.1.2). Catalysed by transaldolase: fsa (EG346_17725).
8) D-Erythrose 4-phosphate + D-Xylulose 5-phosphate <=> D-Fructose 6-phosphate + D-Glyceraldehyde 3-phosphate. D-Fructose 6-phosphate + D-Glyceraldehyde 3-phosphate <=> D-Erythrose 4-phosphate + D-Xylulose 5-phosphate (R01067, EC 2.2.1.1). Catalysed by transketolase: EG346_01000, EG346_01005, tkt.
9) D-Fructose 6-phosphate <=> alpha-D-Glucose 6-phosphate. alpha-D-Glucose 6-phosphate <=> D-Fructose 6-phosphate (R13199, EC 5.3.1.9). Catalysed by glucose-6-phosphate isomerase: EG346_07745, EG346_19845.
10) alpha-D-Glucose 6-phosphate <=> beta-D-Glucose 6-phosphate (R02739, EC 5.3.1.9). Catalysed by glucose-6-phosphate isomerase: EG346_07745, EG346_19845.

## Glycolysis (Embden-Meyerhof pathway), glucose => pyruvate (module M00001, complete in this genome)
1) alpha-D-Glucose => alpha-D-Glucose 6-phosphate. ATP + alpha-D-Glucose <=> ADP + alpha-D-Glucose 6-phosphate (R01786, EC 2.7.1.2). Catalysed by glucokinase: glk (EG346_19840), EG346_23955; glucokinase: EG346_07010.
2) alpha-D-Glucose 6-phosphate <=> D-Fructose 6-phosphate. Reaction R13199 (EG346_07745, EG346_19845), as in step 9 of module M00004.
3) D-Fructose 6-phosphate => D-Fructose 1,6-bisphosphate. ATP + D-Fructose 6-phosphate <=> ADP + D-Fructose 1,6-bisphosphate (R00756, EC 2.7.1.11). Catalysed by 6-phosphofructokinase 1: pfkA (EG346_10430).
4) D-Fructose 1,6-bisphosphate <=> Glycerone phosphate + D-Glyceraldehyde 3-phosphate (R01068, EC 4.1.2.13). Catalysed by fructose-bisphosphate aldolase, class II: EG346_06195; fructose-bisphosphate aldolase, class I: EG346_07260.
5) Glycerone phosphate <=> D-Glyceraldehyde 3-phosphate. D-Glyceraldehyde 3-phosphate <=> Glycerone phosphate (R01015, EC 5.3.1.1). Catalysed by triosephosphate isomerase (TIM): EG346_23820.
6) D-Glyceraldehyde 3-phosphate <=> 3-Phospho-D-glyceroyl phosphate. D-Glyceraldehyde 3-phosphate + Orthophosphate + NAD+ <=> 3-Phospho-D-glyceroyl phosphate + NADH + H+ (R01061, EC 1.2.1.12, 1.2.1.59). Catalysed by glyceraldehyde 3-phosphate dehydrogenase (phosphorylating): gap (EG346_10425); glyceraldehyde-3-phosphate dehydrogenase (NAD(P)+) (phosphorylating): EG346_07265. Alternatively: D-Glyceraldehyde 3-phosphate + Orthophosphate + NADP+ <=> 3-Phospho-D-glyceroyl phosphate + NADPH + H+ (R01063, EC 1.2.1.59). Catalysed by glyceraldehyde-3-phosphate dehydrogenase (NAD(P)+) (phosphorylating): EG346_07265.
7) 3-Phospho-D-glyceroyl phosphate <=> 3-Phospho-D-glycerate. ATP + 3-Phospho-D-glycerate <=> ADP + 3-Phospho-D-glyceroyl phosphate (R01512, EC 2.7.2.3). Catalysed by phosphoglycerate kinase: EG346_06480.
8) 3-Phospho-D-glycerate <=> 2-Phospho-D-glycerate. 2-Phospho-D-glycerate <=> 3-Phospho-D-glycerate (R01518, EC 5.4.2.12). Catalysed by 2,3-bisphosphoglycerate-independent phosphoglycerate mutase: EG346_20645.
9) 2-Phospho-D-glycerate <=> Phosphoenolpyruvate. 2-Phospho-D-glycerate <=> Phosphoenolpyruvate + H2O (R00658, EC 4.2.1.11). Catalysed by enolase 1/2/3: EG346_03720.
10) Phosphoenolpyruvate => Pyruvate. ATP + Pyruvate <=> ADP + Phosphoenolpyruvate (R00200, EC 2.7.1.40). Catalysed by pyruvate kinase: pyk (EG346_09360).

## Citrate cycle, second carbon oxidation, 2-oxoglutarate => oxaloacetate (module M00011, complete in this genome)
1) 2-Oxoglutarate + Enzyme N6-(lipoyl)lysine => [Dihydrolipoyllysine-residue succinyltransferase] S-succinyldihydrolipoyllysine. 2-Oxoglutarate + Thiamin diphosphate <=> 3-Carboxy-1-hydroxypropyl-ThPP + CO2 (R00621, EC 1.2.4.2). Catalysed by 2-oxoglutarate dehydrogenase E1 component: EG346_18090. Then: 3-Carboxy-1-hydroxypropyl-ThPP + Enzyme N6-(lipoyl)lysine <=> [Dihydrolipoyllysine-residue succinyltransferase] S-succinyldihydrolipoyllysine + Thiamin diphosphate (R03316, EC 1.2.4.2). Catalysed by 2-oxoglutarate dehydrogenase E1 component: EG346_18090. Alternatively: 2-Oxoglutarate + Enzyme N6-(lipoyl)lysine <=> [Dihydrolipoyllysine-residue succinyltransferase] S-succinyldihydrolipoyllysine + CO2 (R01700, EC 1.2.4.2). Catalysed by 2-oxoglutarate dehydrogenase E1 component: EG346_18090.
2) [Dihydrolipoyllysine-residue succinyltransferase] S-succinyldihydrolipoyllysine => Succinyl-CoA + Enzyme N6-(dihydrolipoyl)lysine. Succinyl-CoA + Enzyme N6-(dihydrolipoyl)lysine <=> CoA + [Dihydrolipoyllysine-residue succinyltransferase] S-succinyldihydrolipoyllysine (R02570, EC 2.3.1.61). Catalysed by 2-oxoglutarate dehydrogenase E2 component (dihydrolipoamide succinyltransferase): odhB (EG346_18095), EG346_18175.
3) Enzyme N6-(dihydrolipoyl)lysine => Enzyme N6-(lipoyl)lysine. Enzyme N6-(dihydrolipoyl)lysine + NAD+ <=> Enzyme N6-(lipoyl)lysine + NADH + H+ (R07618, EC 1.8.1.4). Catalysed by dihydrolipoyl dehydrogenase: lpdA (EG346_14695), lpdA (EG346_17820), lpdA (EG346_22415).
4) Succinyl-CoA <=> Succinate. ATP + Succinate + CoA <=> ADP + Orthophosphate + Succinyl-CoA (R00405, EC 6.2.1.5). Catalysed by succinyl-CoA synthetase alpha subunit: sucD (EG346_12005); succinyl-CoA synthetase beta subunit: EG346_10485.
5) Succinate <=> Fumarate. Quinone + Succinate <=> Hydroquinone + Fumarate (R02164, EC 1.3.5.1). Catalysed by succinate dehydrogenase flavoprotein subunit: EG346_09255, EG346_12400; succinate dehydrogenase iron-sulfur subunit: EG346_09260, EG346_12395.
6) Fumarate <=> (S)-Malate. (S)-Malate <=> Fumarate + H2O (R01082, EC 4.2.1.2). Catalysed by fumarate hydratase, class I: EG346_07575; fumarate hydratase, class II: fumC (EG346_07570).
7) (S)-Malate => Oxaloacetate. (S)-Malate + NAD+ <=> Oxaloacetate + NADH + H+ (R00342, EC 1.1.1.37). Catalysed by malate dehydrogenase: EG346_12435. Alternatively: (S)-Malate + Quinone <=> Oxaloacetate + Hydroquinone (R00361, EC 1.1.5.4). Catalysed by malate dehydrogenase (quinone): mqo (EG346_01560).

## Glyoxylate cycle (module M00012, complete in this genome)
1) Acetyl-CoA + Oxaloacetate <=> Citrate. Citrate + CoA <=> Acetyl-CoA + H2O + Oxaloacetate (R00351, EC 2.3.3.1). Catalysed by citrate synthase: EG346_03715.
2) Citrate => cis-Aconitate. Citrate <=> cis-Aconitate + H2O (R01325, EC 4.2.1.3). Catalysed by aconitate hydratase: EG346_07990; aconitate hydratase 2 / 2-methylisocitrate dehydratase: EG346_07995.
3) cis-Aconitate => Isocitrate. Isocitrate <=> cis-Aconitate + H2O (R01900, EC 4.2.1.3). Catalysed by aconitate hydratase: EG346_07990; aconitate hydratase 2 / 2-methylisocitrate dehydratase: EG346_07995.
4) Isocitrate => Glyoxylate. Isocitrate <=> Succinate + Glyoxylate (R00479, EC 4.1.3.1). Catalysed by isocitrate/methylisocitrate lyase: aceA (EG346_11120).
5) Acetyl-CoA + Glyoxylate <=> (S)-Malate. (S)-Malate + CoA <=> Acetyl-CoA + H2O + Glyoxylate (R00472, EC 2.3.3.9). Catalysed by malate synthase: aceB (EG346_11115).
6) (S)-Malate <=> Oxaloacetate. Reaction R00342 (EG346_12435), as in step 7 of module M00011.

## Glycine cleavage system (module M00621, complete in this genome)
1) Glycine + Lipoylprotein <=> [Protein]-S8-aminomethyldihydrolipoyllysine + CO2 (R03425, EC 1.4.4.2). Catalysed by glycine cleavage system P protein (glycine dehydrogenase): gcvP (EG346_16590).
2) [Protein]-S8-aminomethyldihydrolipoyllysine + Tetrahydrofolate <=> Dihydrolipoylprotein + 5,10-Methylenetetrahydrofolate + Ammonia (R04125, EC 2.1.2.10). Catalysed by glycine cleavage system T protein (aminomethyltransferase): gcvT (EG346_22690).
3) Dihydrolipoylprotein => Lipoylprotein. Dihydrolipoylprotein + NAD+ <=> Lipoylprotein + NADH + H+ (R03815, EC 1.8.1.4). Catalysed by dihydrolipoyl dehydrogenase: lpdA.
4) From the substrate of step 2: Glycine + Tetrahydrofolate => Ammonia + 5,10-Methylenetetrahydrofolate. Glycine + Tetrahydrofolate + NAD+ <=> 5,10-Methylenetetrahydrofolate + Ammonia + CO2 + NADH + H+ (R01221, EC 1.4.1.27). Catalysed by glycine cleavage system P protein (glycine dehydrogenase): gcvP; dihydrolipoyl dehydrogenase: lpdA; glycine cleavage system T protein (aminomethyltransferase): gcvT; glycine cleavage system H protein: gcvH (EG346_02895).

## Citrate cycle, first carbon oxidation, oxaloacetate => 2-oxoglutarate (module M00010, complete in this genome)
1) Oxaloacetate + Acetyl-CoA <=> Citrate. Reaction R00351 (EG346_03715), as in step 1 of module M00012.
2) Citrate => Isocitrate. Reaction R01325 (EG346_07990, EG346_07995), as in step 2 of module M00012. Then: Reaction R01900 (EG346_07990, EG346_07995), as in step 3 of module M00012. Alternatively: Citrate <=> Isocitrate (R01324, EC 4.2.1.3). Catalysed by aconitate hydratase: EG346_07990; aconitate hydratase 2 / 2-methylisocitrate dehydratase: EG346_07995.
3) Isocitrate => 2-Oxoglutarate. Isocitrate + NADP+ <=> Oxalosuccinate + NADPH + H+ (R01899, EC 1.1.1.42). Catalysed by isocitrate dehydrogenase: EG346_16470. Then: Oxalosuccinate <=> 2-Oxoglutarate + CO2 (R00268, EC 1.1.1.42). Catalysed by isocitrate dehydrogenase: EG346_16470. Alternatively: Isocitrate + NADP+ <=> 2-Oxoglutarate + CO2 + NADPH + H+ (R00267, EC 1.1.1.42). Catalysed by isocitrate dehydrogenase: EG346_16470.

## Cysteine biosynthesis, serine => cysteine (module M00021, complete in this genome)
1) L-Serine => O-Acetyl-L-serine. L-Serine + Acetyl-CoA <=> O-Acetyl-L-serine + CoA (R00586, EC 2.3.1.30). Catalysed by serine O-acetyltransferase: EG346_04620, EG346_05990, EG346_11885.
2) O-Acetyl-L-serine + Hydrogen sulfide => L-Cysteine. O-Acetyl-L-serine + Hydrogen sulfide <=> L-Cysteine + Acetate (R00897, EC 2.5.1.47). Catalysed by cysteine synthase: cysK (EG346_05985).

## Reductive pentose phosphate cycle (Calvin cycle) (module M00165, partly present)
1) CO2 + D-Ribulose 1,5-bisphosphate => 3-Phospho-D-glycerate. Reaction R00024. No gene is listed for this step.
2) 3-Phospho-D-glycerate <=> 3-Phospho-D-glyceroyl phosphate. Reaction R01512 (EG346_06480), as in step 7 of module M00001.
3) 3-Phospho-D-glyceroyl phosphate <=> D-Glyceraldehyde 3-phosphate. Reaction R01061 (gap, EG346_07265), as in step 6 of module M00001. Alternatively: Reaction R01063 (EG346_07265), as in step 6 of module M00001.
4) D-Glyceraldehyde 3-phosphate <=> Glycerone phosphate. Reaction R01015 (EG346_23820), as in step 5 of module M00001.
5) D-Glyceraldehyde 3-phosphate + Glycerone phosphate <=> D-Fructose 1,6-bisphosphate. Reaction R01068 (EG346_06195, EG346_07260), as in step 4 of module M00001.
6) D-Fructose 1,6-bisphosphate => D-Fructose 6-phosphate. D-Fructose 1,6-bisphosphate + H2O <=> D-Fructose 6-phosphate + Orthophosphate (R00762, EC 3.1.3.11). Catalysed by fructose-1,6-bisphosphatase I: EG346_13270.
7) D-Fructose 6-phosphate + D-Glyceraldehyde 3-phosphate <=> D-Erythrose 4-phosphate + D-Xylulose 5-phosphate. Reaction R01067 (EG346_01000, EG346_01005, tkt), as in step 8 of module M00004.
8) D-Erythrose 4-phosphate + Glycerone phosphate => Sedoheptulose 1,7-bisphosphate. Sedoheptulose 1,7-bisphosphate <=> Glycerone phosphate + D-Erythrose 4-phosphate (R01829, EC 4.1.2.13). Catalysed by fructose-bisphosphate aldolase, class II: EG346_06195; fructose-bisphosphate aldolase, class I: EG346_07260.
9) From the product of step 7: D-Erythrose 4-phosphate + D-Fructose 6-phosphate <=> Sedoheptulose 7-phosphate + D-Glyceraldehyde 3-phosphate. Reaction R08575 (fsa), as in step 7 of module M00004.
10) From the product of step 8: Sedoheptulose 1,7-bisphosphate => Sedoheptulose 7-phosphate. Reaction R01845. No gene is listed for this step.
11) Sedoheptulose 7-phosphate + D-Glyceraldehyde 3-phosphate <=> D-Ribose 5-phosphate + D-Xylulose 5-phosphate. Reaction R01641 (EG346_01000, EG346_01005, tkt), as in step 6 of module M00004.
12) D-Ribose 5-phosphate <=> D-Ribulose 5-phosphate. Reaction R01056 (rpiB, EG346_19865), as in step 5 of module M00004.
13) From the product of step 11: D-Xylulose 5-phosphate <=> D-Ribulose 5-phosphate. Reaction R01529 (EG346_20960), as in step 4 of module M00004.
14) D-Ribulose 5-phosphate => D-Ribulose 1,5-bisphosphate. Reaction R01523. No gene is listed for this step.

## Semi-phosphorylative Entner-Doudoroff pathway, gluconate => glycerate-3P (module M00308, partly present)
1) D-Gluconic acid => 2-Dehydro-3-deoxy-D-gluconate. Reaction R01538. No gene is listed for this step.
2) 2-Dehydro-3-deoxy-D-gluconate => 2-Dehydro-3-deoxy-6-phospho-D-gluconate. ATP + 2-Dehydro-3-deoxy-D-gluconate <=> ADP + 2-Dehydro-3-deoxy-6-phospho-D-gluconate (R01541, EC 2.7.1.45). Catalysed by 2-dehydro-3-deoxygluconokinase: EG346_14300.
3) 2-Dehydro-3-deoxy-6-phospho-D-gluconate <=> D-Glyceraldehyde 3-phosphate + Pyruvate (R05605, EC 4.1.2.14). Catalysed by 2-dehydro-3-deoxyphosphogluconate aldolase / (4S)-4-hydroxy-2-oxoglutarate aldolase: EG346_14305.
4) D-Glyceraldehyde 3-phosphate <=> 3-Phospho-D-glyceroyl phosphate. Reaction R01061 (gap, EG346_07265), as in step 6 of module M00001. Alternatively: Reaction R01063 (EG346_07265), as in step 6 of module M00001.
5) 3-Phospho-D-glyceroyl phosphate <=> 3-Phospho-D-glycerate. Reaction R01512 (EG346_06480), as in step 7 of module M00001.

## Serine biosynthesis, glycerate-3P => serine (module M00020, partly present)
1) 3-Phospho-D-glycerate => 3-Phosphonooxypyruvate. 3-Phospho-D-glycerate + NAD+ <=> 3-Phosphonooxypyruvate + NADH + H+ (R01513, EC 1.1.1.95). Catalysed by D-3-phosphoglycerate dehydrogenase / 2-oxoglutarate reductase: EG346_08025, EG346_20885, EG346_22670.
2) 3-Phosphonooxypyruvate => O-Phospho-L-serine. O-Phospho-L-serine + 2-Oxoglutarate <=> 3-Phosphonooxypyruvate + L-Glutamate (R04173, EC 2.6.1.52). Catalysed by phosphoserine aminotransferase: serC (EG346_20880).
3) O-Phospho-L-serine => L-Serine. Reaction R00582. No gene is listed for this step.

## C4-dicarboxylic acid cycle, phosphoenolpyruvate carboxykinase type (module M00170, partly present)
1) Phosphoenolpyruvate => Oxaloacetate. Orthophosphate + Oxaloacetate <=> H2O + Phosphoenolpyruvate + CO2 (R00345, EC 4.1.1.31). Catalysed by phosphoenolpyruvate carboxylase: EG346_22385.
2) Oxaloacetate <=> L-Aspartate. Reaction R00355. No gene is listed for this step.
3) L-Aspartate <=> Oxaloacetate. Reaction R00355. No gene is listed for this step.
4) Oxaloacetate => Phosphoenolpyruvate. ATP + Oxaloacetate <=> ADP + Phosphoenolpyruvate + CO2 (R00341, EC 4.1.1.49). Catalysed by phosphoenolpyruvate carboxykinase (ATP): pckA (EG346_04315).

## Propanoyl-CoA metabolism, propanoyl-CoA => succinyl-CoA (module M00741, partly present)
1) Propanoyl-CoA => (S)-Methylmalonyl-CoA. Reaction R01859. No gene is listed for this step.
2) (S)-Methylmalonyl-CoA => (R)-Methylmalonyl-CoA. (R)-Methylmalonyl-CoA <=> (S)-Methylmalonyl-CoA (R02765, EC 5.1.99.1). Catalysed by methylmalonyl-CoA/ethylmalonyl-CoA epimerase: mce (EG346_02365).
3) (R)-Methylmalonyl-CoA <=> Succinyl-CoA (R00833, EC 5.4.99.2). Catalysed by methylmalonyl-CoA mutase: EG346_07635, EG346_18280.

## Further reactions
* Acetyl-CoA => Malonyl-CoA. ATP + Acetyl-CoA + HCO3- <=> ADP + Orthophosphate + Malonyl-CoA (R00742, EC 6.4.1.2). Catalysed by acetyl-CoA carboxylase, biotin carboxylase subunit: accC (EG346_08875); acetyl-CoA carboxylase carboxyl transferase subunit alpha: EG346_08810; acetyl-CoA carboxylase carboxyl transferase subunit beta: accD (EG346_06200); acetyl-CoA carboxylase biotin carboxyl carrier protein: accB (EG346_08880).
* Crotonoyl-CoA <=> (S)-3-Hydroxybutanoyl-CoA. (S)-3-Hydroxybutanoyl-CoA <=> Crotonoyl-CoA + H2O (R03026, EC 4.2.1.150). Catalysed by short-chain-enoyl-CoA hydratase: EG346_08065.
* (S)-3-Hydroxybutanoyl-CoA <=> Acetoacetyl-CoA. (S)-3-Hydroxybutanoyl-CoA + NAD+ <=> Acetoacetyl-CoA + NADH + H+ (R01975, EC 1.1.1.35). Catalysed by 3-hydroxyacyl-CoA dehydrogenase: EG346_20285.
* Acetoacetyl-CoA <=> Acetyl-CoA. 2 Acetyl-CoA <=> CoA + Acetoacetyl-CoA (R00238, EC 2.3.1.9). Catalysed by acetyl-CoA C-acetyltransferase: EG346_05080, EG346_18370.
* (R)-3-Hydroxybutanoyl-CoA <=> Crotonoyl-CoA. (R)-3-Hydroxybutanoyl-CoA <=> Crotonoyl-CoA + H2O (R03027, EC 4.2.1.55). Catalysed by 3-hydroxybutyryl-CoA dehydratase: EG346_04540.
* (2S)-Ethylmalonyl-CoA <=> (2R)-Ethylmalonyl-CoA (R09979, EC 5.1.99.1). Catalysed by methylmalonyl-CoA/ethylmalonyl-CoA epimerase: mce.
* Hydrogen peroxide => Oxygen. 2 Hydrogen peroxide <=> Oxygen + 2 H2O (R00009, EC 1.11.1.6). Catalysed by catalase: EG346_08070, EG346_19380.
* Glycine => L-Serine. 5,10-Methylenetetrahydrofolate + Glycine + H2O <=> Tetrahydrofolate + L-Serine (R00945, EC 2.1.2.1). Catalysed by glycine hydroxymethyltransferase: EG346_11835.
* Coenzyme M 7-mercaptoheptanoylthreonine-phosphate heterodisulfide => Coenzyme B + Coenzyme M. Coenzyme M 7-mercaptoheptanoylthreonine-phosphate heterodisulfide + Dihydromethanophenazine <=> Coenzyme B + Coenzyme M + Methanophenazine (R04540, EC 1.8.98.1). Catalysed by heterodisulfide reductase subunit D: EG346_07810.
* Acetate => Acetyl-CoA. ATP + Acetate + CoA <=> AMP + Diphosphate + Acetyl-CoA (R00235, EC 6.2.1.1). Catalysed by acetyl-CoA synthetase: acs (EG346_22250).
* 10-Formyltetrahydrofolate => 5,10-Methenyltetrahydrofolate. 5,10-Methenyltetrahydrofolate + H2O <=> 10-Formyltetrahydrofolate + H+ (R01655, EC 3.5.4.9). Catalysed by methylenetetrahydrofolate dehydrogenase (NADP+) / methenyltetrahydrofolate cyclohydrolase: EG346_07735.
* 5,10-Methenyltetrahydrofolate => 5,10-Methylenetetrahydrofolate. 5,10-Methylenetetrahydrofolate + NADP+ <=> 5,10-Methenyltetrahydrofolate + NADPH (R01220, EC 1.5.1.5). Catalysed by methylenetetrahydrofolate dehydrogenase (NADP+) / methenyltetrahydrofolate cyclohydrolase: EG346_07735.
* 5,10-Methylenetetrahydrofolate => 5-Methyltetrahydrofolate. 5-Methyltetrahydrofolate + NAD+ <=> 5,10-Methylenetetrahydrofolate + NADH + H+ (R07168, EC 1.5.1.54). Catalysed by methylenetetrahydrofolate reductase (NADH): metF (EG346_03495).
* (S)-Malate <=> Pyruvate + CO2. (S)-Malate + NADP+ <=> Pyruvate + CO2 + NADPH + H+ (R00216, EC 1.1.1.40). Catalysed by malate dehydrogenase (oxaloacetate-decarboxylating)(NADP+): EG346_02915.
* D-Ribose 5-phosphate <=> 5-Phospho-alpha-D-ribose 1-diphosphate. ATP + D-Ribose 5-phosphate <=> AMP + 5-Phospho-alpha-D-ribose 1-diphosphate (R01049, EC 2.7.6.1). Catalysed by ribose-phosphate pyrophosphokinase: EG346_05400.
* (Z)-But-2-ene-1,2,3-tricarboxylate <=> (2S,3R)-3-Hydroxybutane-1,2,3-tricarboxylate. (2S,3R)-3-Hydroxybutane-1,2,3-tricarboxylate <=> (Z)-But-2-ene-1,2,3-tricarboxylate + H2O (R04425, EC 4.2.1.99). Catalysed by aconitate hydratase 2 / 2-methylisocitrate dehydratase: EG346_07995.
* Pyruvate => Acetyl-CoA. Pyruvate + CoA + NAD+ <=> Acetyl-CoA + CO2 + NADH + H+ (R00209, EC 1.2.1.104). Catalysed by pyruvate dehydrogenase E1 component subunit alpha: pdhA (EG346_20490); pyruvate dehydrogenase E1 component subunit beta: EG346_11320; dihydrolipoyl dehydrogenase: lpdA; pyruvate dehydrogenase E2 component (dihydrolipoyllysine-residue acetyltransferase): EG346_20485.
* (S)-3-Hydroxybutanoyl-CoA <=> Acetoacetyl-CoA. (S)-3-Hydroxybutanoyl-CoA + NADP+ <=> Acetoacetyl-CoA + NADPH + H+ (R01976, EC 1.1.1.157). Catalysed by 3-hydroxybutyryl-CoA dehydrogenase: EG346_03205, EG346_16315.
* D-Glyceraldehyde 3-phosphate => 3-Phospho-D-glycerate. D-Glyceraldehyde 3-phosphate + NADP+ + H2O <=> 3-Phospho-D-glycerate + NADPH + H+ (R01058, EC 1.2.1.9). Catalysed by glyceraldehyde-3-phosphate dehydrogenase (NADP+): EG346_16405.
* 2-Oxoglutarate => Succinyl-CoA. 2-Oxoglutarate + CoA + NAD+ <=> Succinyl-CoA + CO2 + NADH + H+ (R08549, EC 1.2.1.105). Catalysed by 2-oxoglutarate dehydrogenase E1 component: EG346_18090; dihydrolipoyl dehydrogenase: lpdA; 2-oxoglutarate dehydrogenase E2 component (dihydrolipoamide succinyltransferase): odhB, EG346_18175.
* alpha-D-Glucose 6-phosphate <=> beta-D-Fructose 6-phosphate (R02740, EC 5.3.1.9). Catalysed by glucose-6-phosphate isomerase: EG346_07745, EG346_19845.
* L-Serine => Ammonia + Pyruvate. L-Serine <=> Pyruvate + Ammonia (R00220, EC 4.3.1.17, 4.3.1.19). Catalysed by L-serine dehydratase: EG346_23920; threonine dehydratase: ilvA (EG346_23750).
* Links beta-D-Glucose and D-Glucono-1,5-lactone. beta-D-Glucose + NAD+ <=> D-Glucono-1,5-lactone + NADH + H+ (R01520, EC 1.1.1.47). Catalysed by glucose 1-dehydrogenase: EG346_01510.
* D-Glucono-1,5-lactone => D-Gluconic acid. D-Glucono-1,5-lactone + H2O <=> D-Gluconic acid (R01519, EC 3.1.1.17). Catalysed by gluconolactonase: EG346_23350.
* Links beta-D-Glucose and D-Glucono-1,5-lactone. beta-D-Glucose + NADP+ <=> D-Glucono-1,5-lactone + NADPH + H+ (R01521, EC 1.1.1.47). Catalysed by glucose 1-dehydrogenase: EG346_01510.

## Modules complete in this genome
* Cysteine biosynthesis, serine => cysteine (M00021)
* Citrate cycle, first carbon oxidation, oxaloacetate => 2-oxoglutarate (M00010)
* Citrate cycle, second carbon oxidation, 2-oxoglutarate => oxaloacetate (M00011)
* Glyoxylate cycle (M00012)
* Glycolysis, core module involving three-carbon compounds (M00002)
* Pentose phosphate pathway (Pentose phosphate cycle) (M00004)
* PRPP biosynthesis, ribose-5P => PRPP (M00005)
* Pentose phosphate pathway, oxidative phase, glucose-6P => ribulose-5P (M00006)
* Glycolysis (Embden-Meyerhof pathway), glucose => pyruvate (M00001)
* Pentose phosphate pathway, non-oxidative phase, fructose-6P => ribose-5P (M00007)
* Glycine cleavage system (M00621)
* CAM (Crassulacean acid metabolism), dark (M00168)
* Pyruvate oxidation, pyruvate => acetyl-CoA (M00307)
